CMP-3-deoxy-D-manno-octulosonate biosynthesis in Klebsiella pneumoniae subsp. pneumoniae HS11286
Subsystem of Klebsiella_pneumoniae_subsp._pneumoniae_HS11286_Metacyc (JunGeng/Microbiota-D3), a genome-scale metabolic model of Klebsiella pneumoniae subsp. pneumoniae HS11286. It holds 4 reactions and 5 genes.

- D-arabinofuranose 5-phosphate + phosphoenolpyruvate + H2O → 3-deoxy-D-manno-octulosonate 8-phosphate + phosphate in the system. 3-deoxy-D-manno-octulosonate 8-phosphate synthase;3-deoxy-8-phosphooctulonate synthase (EC 2.5.1.55), encoded by KPHS_32290.
- 3-deoxy-D-manno-octulosonate 8-phosphate + H2O → 3-deoxy-alpha-D-manno-2-octulosonate + phosphate in the system. 3-deoxy-D-manno-octulosonate 8-phosphate phosphatase (EC 3.1.3.45), encoded by KPHS_47470.
- CTP + 3-deoxy-alpha-D-manno-2-octulosonate → CMP-3-deoxy-beta-D-manno-octulosonate + diphosphate in the system. 3-deoxy-manno-octulosonate cytidylyltransferase;CMP-3-deoxy-D-manno-2-octulosonate synthetase (EC 2.7.7.38), encoded by KPHS_18250.
- aldehydo-D-arabinose 5-phosphate ⇌ D-ribulose 5-phosphate in the system. arabinose-5-phosphate isomerase;D-arabinose 5-phosphate isomerase (EC 5.3.1.13), encoded by KPHS_41140 or KPHS_47460.

Genes: KPHS_32290, KPHS_47470, KPHS_41140, KPHS_47460, KPHS_18250